Porphyrin and chlorophyll metabolism in Streptococcus pneumoniae AP200
Subsystem of 574093.3 (emmamglass/PATHGENN), a genome-scale metabolic model of Streptococcus pneumoniae AP200. It holds 9 reactions and 14 genes.
The model file names no subsystems; reactions are grouped by the subsystem or pathway that their identifiers have in BiGG, VMH, KEGG or MetaCyc, so a group may be only a fragment of its pathway.
Gene identifiers with a prefix, such as fpa:FPR_29210, appear to be sequence matches in KEGG and can belong to other species.

1. S-Adenosyl-L-Methionine:Cobalt-Precorrin-5B (C1)-Methyltransferase, EC 2.1.1.195
   Cobalt-precorrin 5B + S-Adenosyl-L-methionine <-> Cobalt-precorrin 6 + S-Adenosyl-homocysteine + H+  (cytosol)
   Genes: fpa:FPR_29210 or fpra:CG447_11805 or pth:PTH_0951 or fpr:FP2_02770

2. Uroporphyrinogen Methyltransferase, EC 2.1.1.107
   2 S-Adenosyl-L-methionine + UroporphyrinogenIII <-> Precorrin 2 + 2 S-Adenosyl-homocysteine + H+  (cytosol)
   Genes: tvu:AB849_013105

3. adenosylcobyric acid synthase (glutamine-hydrolysing), EC 6.3.5.10
   Adenosyl cobyrinate diamide + 4 H2O + 4 ATP + 4 L-Glutamine <-> Adenosylcobyric acid + 4 ADP + 4 Phosphate + 4 L-Glutamate + 4 H+  (cytosol)
   Genes: cbb:CLD_3646

4. Anaerobic Cobalt Chelatase, EC 4.99.1.3
   Co2+ + Sirohydrochlorin <-> Cobalt-precorrin 2 + 2 H+  (cytosol)
   Genes: lgo:JCM16774_2166 or kal:KALB_1452

5. Hydroxymethylbilane hydro-lyase(cyclizing), EC 4.2.1.75
   Hydroxymethylbilane <-> UroporphyrinogenIII + H2O  (cytosol)
   Genes: tvu:AB849_013105

6. Coproporphyrinogen-Iii:S-Adenosyl-L-Methionine Oxidoreductase(Decarboxylating), EC 1.3.98.3, 1.3.99.22
   CoproporphyrinogenIII + 2 S-Adenosyl-L-methionine <-> ProtoporphyrinogenIX + 2 5'-Deoxyadenosine + 2 CO2 + 2 L-Methionine  (cytosol)
   Genes: bwh:A9C19_05950

7. FCLT, EC 4.99.1.1
   Protoporphyrin + Fe2+ <-> Heme + 2 H+  (cytosol)
   Genes: sni:INV104_08740

8. CobT, EC 2.4.2.21
   Dimethylbenzimidazole + Nicotinate ribonucleotide <-> H+ + Niacin + alpha-Ribazole 5'-phosphate  (cytosol)
   Genes: bpl:BURPS1106A_1037 or bpsa:BBU_1201

9. alpha-ribazole 5-phosphate phosphatase, EC 3.1.3.73
   alpha-Ribazole 5'-phosphate + H2O -> alpha-Ribazole + Phosphate  (cytosol)
   Genes: thep:DYI95_010310 or bpro:PMF13cell1_03450

Genes: fpa:FPR_29210, fpra:CG447_11805, pth:PTH_0951, fpr:FP2_02770, thep:DYI95_010310, bpro:PMF13cell1_03450, cbb:CLD_3646, lgo:JCM16774_2166, kal:KALB_1452, tvu:AB849_013105, bwh:A9C19_05950, sni:INV104_08740, bpl:BURPS1106A_1037, bpsa:BBU_1201